One subsystem of Model Exported from COBRA Toolbox (emilpaulitz/PCM), a genome-scale metabolic model of Arabidopsis thaliana: 5 reactions and 4 genes.

- 10-Formyltetrahydrofolate + 5-amino-1-(5-phospho-D-ribosyl)imidazole-4-carboxamide => 5,6,7,8-Tetrahydrofolate + 5-Formamidoimidazole-4-carboxamide ribotide in the chloroplast. AICAR transformylase (EC 2.1.2.3), no gene assigned.
- H2O, water + Adenosine 5-triphosphate + Glutamine + 5-phosphoribosyl-formylglycinamide => Adenosine 5-diphosphate + Orthophosphate + Glutamate + H+, proton + 5-phosphoribosyl-N-formyl glycineamidine in the chloroplast. FGAM_L-glutamate amido-ligase (EC 6.3.5.3), no gene assigned.
- Adenosine 5-triphosphate + 5-phosphoribosyl-N-formyl glycineamidine => Adenosine 5-diphosphate + Orthophosphate + H+, proton + 5-Aminoimidazole ribonucleotide in the chloroplast. 2-Formamido-5-phospo-ribosyl acetamide cyclo-ligase (EC 6.3.3.1), encoded by GH714_022776 or lcl_JAAGAX010000009.1_prot_KAF2304756.1_89.
- Adenosine 5-triphosphate + Glycine + 5-phospho-beta-D-ribosylaminium => Adenosine 5-diphosphate + Orthophosphate + H+, proton + 5-phosphoribosylglycineamide in the chloroplast. PRAM_GAR lygase (EC 6.3.4.13), encoded by GH714_005614.
- Adenosine 5-triphosphate + Aspartate + 5-amino-1-(5-phosphonato-D-ribosyl)imidazolium-4-carboxylate => Adenosine 5-diphosphate + Orthophosphate + 2 H+, proton + (2S)-2-[5-amino-1-(5-O-phosphonato-beta-D-ribosyl)imidazole-4-carboxamido]succinate in the chloroplast. SAICAR synthetase (EC 6.3.2.6), encoded by GH714_003006.

Genes: GH714_022776, lcl_JAAGAX010000009.1_prot_KAF2304756.1_89, GH714_005614, GH714_003006

Subsystem: IMP synthesis